Phenylpropanoid biosynthesis in Escherichia coli BCE034 MS 14
Subsystem of AGORA2 Escherichia coli BCE034 MS 14, a genome-scale metabolic model of Escherichia coli BCE034 MS 14, version 2.01. It holds 4 reactions and 2 genes.

1. Coniferyl aldehyde:NADP oxidoreductase (CALDHOR)
   Coniferaldehyde + H2O + NADP+ <-> Ferulate + 2 H+ + NADPH  (cytosol)
   Genes: WP_000173200.1 or ECBCE034MS14_RS17180

2. Coniferyl aldehyde:NAD oxidoreductase (CALDOR)
   Coniferaldehyde + H2O + NAD+ <-> Ferulate + 2 H+ + NADH  (cytosol)
   Genes: ECBCE034MS14_RS17180 or WP_000173200.1

3. sinapoyl aldehyde:NADP oxidoreductase (SALDOR)
   H2O + NADP+ + Sinapaldehyde <-> 2 H+ + NADPH + Sinapate  (cytosol)
   Genes: WP_000173200.1 or ECBCE034MS14_RS17180

4. sinapoyl aldehyde:NAD oxidoreductase (SPLALDOR)
   H2O + NAD+ + Sinapaldehyde <-> 2 H+ + NADH + Sinapate  (cytosol)
   Genes: WP_000173200.1 or ECBCE034MS14_RS17180

Genes: WP_000173200.1, ECBCE034MS14_RS17180